One subsystem of SRR9206319.asm1 (Gibbons-Lab/2021_microbiome_course_data), a genome-scale metabolic model of an organism or community that the file does not name: 3 reactions and 2 genes.
The model file names no subsystems; reactions are grouped by the subsystem or pathway that their identifiers have in BiGG, VMH, KEGG or MetaCyc, so a group may be only a fragment of its pathway.

1. 4 amino 5 hydroxymethyl 2 methylpyrimidine synthetase
   5-amino-1-(5-phospho-D-ribosyl)imidazole + 2 H+ => 4-Amino-5-hydroxymethyl-2-methylpyrimidine + Glycolaldehyde + Phosphate  (cytosol)
   Genes: k141_382_18

2. Thiazole synthesis from xylulose
   L-Cysteine + 1-deoxy-D-xylulose + Oxidized ferredoxin + L-Tyrosine => 4-Hydroxy-benzyl alcohol + 4-Methyl-5-(2-hydroxyethyl)-thiazole + CO2 + Reduced ferredoxin + H2O + 2 H+ + Ammonium + Pyruvate  (cytosol)
   Genes: k141_382_17

3. Thiaminase, EC 3.5.99.2
   H2O + Thiamin => 4-Amino-5-hydroxymethyl-2-methylpyrimidine + 4-Methyl-5-(2-hydroxyethyl)-thiazole + H+  (cytosol)

Subsystem: Thiamine metabolism